One subsystem of AGORA2 Streptococcus agalactiae GB00561, a genome-scale metabolic model of Streptococcus agalactiae GB00561, version 2.01: 28 reactions and 27 genes.

1. 4-amino-4-deoxychorismate synthase, EC 2.6.1.85
   chorismate + L-glutamine → 4-amino-4-deoxychorismate + L-glutamate  (cytosol)
   Genes: 1154921.3.1328_21.peg or 1154921.3.1660_22.peg

2. 4-aminobenzoate synthase, EC 4.1.3.38
   4-amino-4-deoxychorismate → 4-Aminobenzoate + H+ + Pyruvate  (cytosol)
   Genes: 1154921.3.1660_22.peg

3. dihydropteroate synthase, EC 2.5.1.15
   2-Amino-4-hydroxy-6-hydroxymethyl-7,8-dihydropteridine + 4-Aminobenzoate → Dihydropteroate + H2O  (cytosol)
   Genes: (SAG0330_RS117980 or folP [WP_000690157.1]) or aroA [WP_000772014.1]

4. dihydrofolate synthase, EC 6.3.2.12
   ATP + Dihydropteroate + L-glutamate → ADP + 7,8-Dihydrofolate + H+ + phosphate  (cytosol)
   Genes: 1154921.3.960_11_19.peg

5. dihydrofolate reductase, EC 1.5.1.3
   7,8-Dihydrofolate + NADP+ ⇌ Folate + NADPH  (cytosol)
   Genes: WP_000358398.1 or SAG0330_RS112200 or QOR44_RS06445 [WP_000166043.1]

6. Dihydrofolate Reductase, EC 1.5.1.3
   7,8-Dihydrofolate + H+ + NADPH ⇌ NADP+ + 5,6,7,8-Tetrahydrofolate  (cytosol)
   Genes: 1154921.3.2161_12.peg

7. 5-Formyltetrahydrofolate:L-glutamate N-formiminotransferase
   5-formyltetrahydrofolate(2-) + L-glutamate ⇌ H+ + N-Formyl-L-glutamate + 5,6,7,8-Tetrahydrofolate  (cytosol)
   Genes: fmt [WP_000163893.1] or SAG0330_RS122070

8. TetrahydrofolateL-glutamate gamma-ligase (ADP-forming), EC 6.3.2.17
   ATP + L-glutamate + 5,6,7,8-Tetrahydrofolate → ADP + H+ + phosphate + Tetrahydrofolyl-[Glu](2)  (cytosol)
   Genes: 1154921.3.960_11_19.peg

9. Formate-Tetrahydrofolate Ligase, EC 6.3.2.17
   ATP + Formate + 5,6,7,8-Tetrahydrofolate → 10-Formyltetrahydrofolate + ADP + phosphate  (cytosol)
   Genes: SAG0330_RS116605 or WP_000845308.1

10. Folylpolyglutamate Synthetase (10Fthf), EC 6.3.2.17
   10-Formyltetrahydrofolate + ATP + 4 L-glutamate → 10-formyltetrahydrofolate-[Glu](5) + ADP + 3 H2O + H+ + phosphate  (cytosol)
   Genes: SAG0330_RS117970 and (WP_000222112.1 or SAG0330_RS117970)

11. Methenyltetrahydrofolate Cyclohydrolase, EC 3.5.4.9
   H2O + 5,10-Methenyltetrahydrofolate ⇌ 10-Formyltetrahydrofolate + H+  (cytosol)
   Genes: (SAG0330_RS116605 or WP_000845308.1) or (SAG0330_RS116435 and SAG0330_RS116435)

12. Glutamate formiminotransferase (EC 2.1.2.5) @ Glutamate formyltransferase
   5-Formiminotetrahydrofolate + L-glutamate ⇌ N-Formimidoyl-L-glutamate + H+ + 5,6,7,8-Tetrahydrofolate  (cytosol)
   Genes: SAG0330_RS122070 or fmt [WP_000163893.1]

13. Glycine Cleavage System, EC 2.1.2.10
   Glycine + NAD+ + 5,6,7,8-Tetrahydrofolate → CO2 + 5,10-Methylenetetrahydrofolate + NADH + Ammonium  (cytosol)
   Genes: SAG0330_RS113730 or WP_000686114.1

14. methylenetetrahydrofolate reductase NADPH2, EC 1.5.1.20
   5-Methyltetrahydrofolate + NADP+ ⇌ 2 H+ + 5,10-Methylenetetrahydrofolate + NADPH  (cytosol)
   Genes: SAG0330_RS118680

15. Methylenetetrahydrofolate Dehydrogenase (NADP), EC 1.5.1.5
   5,10-Methylenetetrahydrofolate + NADP+ ⇌ 5,10-Methenyltetrahydrofolate + NADPH  (cytosol)
   Genes: SAG0330_RS116435 and SAG0330_RS116435

16. aminomethyltransferase
   5-formyltetrahydrofolate(2-) + H+ ⇌ H2O + 5,10-Methenyltetrahydrofolate  (cytosol)
   Genes: SAG0330_RS113730 or WP_000686114.1

17. rxn03005
   N2-Formyl-N1-(5-phospho-D-ribosyl)glycinamide + 2 H+ + 5,6,7,8-Tetrahydrofolate ⇌ N1-(5-Phospho-D-ribosyl)glycinamide + H2O + 5,10-Methenyltetrahydrofolate  (cytosol)
   Genes: WP_000686114.1 or SAG0330_RS113730

18. dihydropteroate synthase, EC 2.5.1.15
   2-Amino-4-hydroxy-6-hydroxymethyl-7,8-dihydropteridine diphosphate + 4-Aminobenzoate → Dihydropteroate + Diphosphate  (cytosol)
   Genes: 1154921.3.958.peg

19. Meso-diaminopimelate D-dehydrogenase, EC 1.4.1.16
   meso-2,6-Diaminoheptanedioate + H2O + NADP+ ⇌ H+ + L-2-Amino-6-oxopimelate + NADPH + Ammonium  (cytosol)
   Genes: WP_000200439.1

20. Dihydroneopterin triphosphate pyrophosphatase, EC 3.6.1.-
   7,8-dihydroneopterin 3-triphosphate(4-) + H2O → Dihydroneopterin monophosphate + H+ + Diphosphate  (cytosol)

21. Dihydroneopterin monophosphate dephosphorylase, EC 3.6.1.-
   Dihydroneopterin monophosphate + H2O → Dihydroneopterin + phosphate  (cytosol)

22. dihydroneopterin aldolase, EC 4.1.2.25
   Dihydroneopterin → 2-Amino-4-hydroxy-6-hydroxymethyl-7,8-dihydropteridine + glycolaldehyde  (cytosol)
   Genes: 1154921.3.957_7.peg

23. 2-amino-4-hydroxy-6-hydroxymethyldihydropteridine diphosphokinase, EC 2.7.6.3
   2-Amino-4-hydroxy-6-hydroxymethyl-7,8-dihydropteridine + ATP → 2-Amino-4-hydroxy-6-hydroxymethyl-7,8-dihydropteridine diphosphate + AMP + H+  (cytosol)
   Genes: 1154921.3.956.peg

24. 5-Formethyltetrahydrofolate Cyclo-Ligase, EC 6.3.3.2
   5-formyltetrahydrofolate(2-) + ATP → ADP + 5,10-Methenyltetrahydrofolate + phosphate  (cytosol)
   Genes: SAG0330_RS119050 or QOR44_RS02240 [WP_000412414.1]

25. GTP 7, 8-8, 9-Dihydrolase, EC 3.5.4.16
   GTP + H2O → Formamidopyrimidine nucleoside triphosphate  (cytosol)
   Genes: SAG0330_RS117975

26. Formamidopyrimidine Nucleoside Triphosphate 7, 8-8, 9-Dihydrolase, EC 3.5.4.16
   Formamidopyrimidine nucleoside triphosphate + H2O → 2,5-Diaminopyrimidine nucleoside triphosphate + Formate + H+  (cytosol)
   Genes: SAG0330_RS117975

27. GTP 7, 8-8, 9-Dihydrolase, EC 3.5.4.16
   2,5-Diaminopyrimidine nucleoside triphosphate → 2,5-Diamino-6-(5-triphosphoryl-3,4-trihydroxy-2-oxopentyl)- amino-4-oxopyrimidine  (cytosol)
   Genes: SAG0330_RS117975

28. 2-Amino-4-Hydroxy-6- (Erythro-1, 2, 3-Trihydroxypropyl) Dihydropteridine Triphosphate 7, 8-8, 9-Dihydrolase, EC 3.5.4.16
   7,8-dihydroneopterin 3-triphosphate(4-) + H2O → 2,5-Diamino-6-(5-triphosphoryl-3,4-trihydroxy-2-oxopentyl)- amino-4-oxopyrimidine  (cytosol)
   Genes: SAG0330_RS117975

Subsystem: Folate metabolism